One subsystem of Path2Models BMID000000141732, a genome-scale metabolic model of Pasteurella multocida (strain HN06): 28 reactions and 18 genes.
The model assigns no subsystems; reactions are grouped by the KEGG pathway of their KEGG reaction, so a group may be only a fragment of its pathway. Arrows are two-way because the pipeline did not curate directions.

reaction | equation | compartment | EC | gene rule | PMID
4-(2-carboxyphenyl)-4-oxobutanoyl-CoA dehydratase (cyclizing) | H2O + 1,4-dihydroxy-2-naphthoyl-CoA(4-) <-> H(+) + 4-(2'-carboxyphenyl)-4-oxobutyryl-CoA | intracellular | 4.1.3.36 | PMCN06_0132 | -
O-Succinylbenzoate:CoA ligase (AMP-forming) | diphosphate(3-) + AMP + 4-(2'-carboxyphenyl)-4-oxobutyryl-CoA <-> CoA + 2-succinatobenzoate + ATP | intracellular | 6.2.1.26 | PMCN06_0376 | -
(1R,6R)-6-hydroxy-2-succinylcyclohexa-2,4-diene-1-carboxylate hydrolyase (2-succinylbenzoate-forming) | 2-succinatobenzoate + H2O <-> (1R,6R)-2-(3-carboxylatopropanoyl)-6-hydroxycyclohexa-2,4-diene-1-carboxylate | intracellular | 4.2.1.113 | PMCN06_0134 | -
2-succinyl-6-hydroxy-2,4-cyclohexadiene-1-carboxylate synthase | (1R,6R)-2-(3-carboxylatopropanoyl)-6-hydroxycyclohexa-2,4-diene-1-carboxylate + pyruvate <-> 2-succinyl-5-enolpyruvyl-6-hydroxy-3-cyclohexene-1-carboxylate | intracellular | 4.2.99.20 | PMCN06_1253 | -
2-succinyl-5-enolpyruvyl-6-hydroxy-3-cyclohexene-1-carboxylate synthase | H(+) + 2-oxoglutarate + isochorismate(2-) <-> CO(2) + 2-succinyl-5-enolpyruvyl-6-hydroxy-3-cyclohexene-1-carboxylate | intracellular | 2.2.1.9 | PMCN06_1254 | -
4-hydroxy-3-polyprenylbenzoate carboxy-lyase | H(+) + 4-Hydroxy-3-polyprenylbenzoate <-> CO(2) + 2-Polyprenylphenol | intracellular | 4.1.1.- | PMCN06_0758 or PMCN06_1079 | -
2-polyprenylphenol,NADPH:oxygen oxidoreductase (6-hydroxylating) | H2O + NADP(+) + 2-Polyprenyl-6-hydroxyphenol <-> H(+) + dioxygen + 2-Polyprenylphenol + NADPH | intracellular | - | PMCN06_2170 | -
R04987 | 3-(all-trans-octaprenyl)benzene-1,2-diol + H2O + NADP(+) <-> H(+) + 2-octaprenylphenol + dioxygen + NADPH | intracellular | 1.14.13.- | PMCN06_2170 | -
3-octaprenyl-4-hydroxybenzoate carboxy-lyase | H(+) + 4-hydroxy-3-octaprenylbenzoate <-> CO(2) + 2-octaprenylphenol | intracellular | 4.1.1.- | PMCN06_0758 or PMCN06_1079 | -
all-trans-polyprenyl diphosphate:1,4-dihydroxy-2-naphthoate polyprenyltransferase | 1,4-dihydroxy-2-naphthoate + all-trans-Octaprenyl diphosphate <-> diphosphate(3-) + CO(2) + 2-Demethylmenaquinone | intracellular | 2.5.1.74 | PMCN06_2294 | -
S-adenosyl-L-methione:demethylmenaquinone methyltransferase | H(+) + S-adenosyl-L-homocysteine + Menaquinone <-> S-adenosyl-L-methionine + 2-Demethylmenaquinone | intracellular | 2.1.1.163 | PMCN06_2172 | -
S-adenosyl-L-methionine:3-polyprenylcatechol 1-O-methyltransferase | H(+) + S-adenosyl-L-homocysteine + 2-Polyprenyl-6-methoxyphenol <-> S-adenosyl-L-methionine + 2-Polyprenyl-6-hydroxyphenol | intracellular | 2.1.1.222 | PMCN06_0914 | -
S-adenosyl-L-methionine:3-(all-trans-octaprenyl)benzene-1,2-diol 2-O-methyltransferase | H(+) + 2-methoxy-6-(all-trans-octaprenyl)phenol + S-adenosyl-L-homocysteine <-> S-adenosyl-L-methionine + 3-(all-trans-octaprenyl)benzene-1,2-diol | intracellular | 2.1.1.222, 2.1.1.64 | PMCN06_0914 | -
R08781 | S-adenosyl-L-homocysteine + Ubiquinone <-> S-adenosyl-L-methionine + 2-Polyprenyl-3-methyl-5-hydroxy-6-methoxy-1,4-benzoquinone | intracellular | 2.1.1.114, 2.1.1.64 | PMCN06_0914 | -
R08775 | H2O + NADP(+) + 2-Polyprenyl-3-methyl-5-hydroxy-6-methoxy-1,4-benzoquinone <-> H(+) + dioxygen + NADPH + 2-Polyprenyl-3-methyl-6-methoxy-1,4-benzoquinone | intracellular | 1.14.13.- | PMCN06_0228 | -
R08774 | S-adenosyl-L-homocysteine + 2-Polyprenyl-3-methyl-6-methoxy-1,4-benzoquinone <-> S-adenosyl-L-methionine + 2-Polyprenyl-6-methoxy-1,4-benzoquinone | intracellular | 2.1.1.201 | PMCN06_2172 | -
R08773 | H2O + 2-Polyprenyl-6-methoxy-1,4-benzoquinone <-> dioxygen + 2-Polyprenyl-6-methoxyphenol | intracellular | 1.14.13.- | PMCN06_2121 | -
R04989 | 2-methoxy-6-(all-trans-octaprenyl)phenol + dioxygen + NADPH <-> 6-methoxy-2-octaprenyl-1,4-benzoquinone + H2O + NADP(+) | intracellular | 1.14.13.- | PMCN06_2121 | -
methyltransferase | H(+) + S-adenosyl-L-homocysteine + 2-Octaprenyl-3-methyl-6-methoxy-1,4-benzoquinone <-> S-adenosyl-L-methionine + 6-methoxy-2-octaprenyl-1,4-benzoquinone | intracellular | 2.1.1.163, 2.1.1.201 | PMCN06_2172 | -
R05614 | H(+) + S-adenosyl-L-homocysteine + Ubiquinone-8 <-> S-adenosyl-L-methionine + 5-hydroxy-6-methoxy-3-methyl-2-octaprenyl-1,4-benzoquinone | intracellular | 2.1.1.64 | PMCN06_0914 | -
2-Octaprenyl-3-methyl-6-methoxy-1,4-benzoquinone ,NADPH2:oxygen oxidoreductase | H2O + NADP(+) + 5-hydroxy-6-methoxy-3-methyl-2-octaprenyl-1,4-benzoquinone <-> H(+) + dioxygen + NADPH + 2-Octaprenyl-3-methyl-6-methoxy-1,4-benzoquinone | intracellular | 1.14.13.- | PMCN06_0228 | -
R06859 | H(+) + Phylloquinone + S-adenosyl-L-homocysteine <-> S-adenosyl-L-methionine + demethylphylloquinone | intracellular | 2.1.1.163 | PMCN06_2172 | -
R06858 | 1,4-dihydroxy-2-naphthoate + Phytyl diphosphate <-> diphosphate(3-) + CO(2) + demethylphylloquinone | intracellular | 2.5.1.- | PMCN06_2294 | -
Polyisopentenylpyrolinate:4-hydroxybenzoate nonaprenyltransferase | H(+) + diphosphate(3-) + 4-Hydroxy-3-polyprenylbenzoate <-> 4-hydroxybenzoate + all-trans-Polyprenyl diphosphate | intracellular | 2.5.1.-, 2.5.1.39 | PMCN06_1601 | -
chorismate pyruvate-lyase (4-hydroxybenzoate-forming) | 4-hydroxybenzoate + pyruvate <-> chorismate(2-) | intracellular | 4.1.3.40 | PMCN06_0316 | -
chorismate hydroxymutase | chorismate(2-) <-> isochorismate(2-) | intracellular | 5.4.4.2, 5.4.99.6 | PMCN06_1255 | -
all-trans-octaprenyl-diphosphate:4-hydroxybenzoate 3-octaprenyltransferase | 4-hydroxybenzoate + all-trans-Octaprenyl diphosphate <-> diphosphate(3-) + 4-hydroxy-3-octaprenylbenzoate | intracellular | 2.5.1.-, 2.5.1.39 | PMCN06_1601 | -
L-tyrosine:2-oxoglutarate aminotransferase | 2-oxoglutarate + L-tyrosine zwitterion <-> 3-(4-hydroxyphenyl)pyruvate + L-glutamate | intracellular | 2.6.1.1, 2.6.1.5, 2.6.1.57, 2.6.1.9 | PMCN06_0912 or PMCN06_2263 | -

Genes: PMCN06_1253, PMCN06_0132, PMCN06_0376, PMCN06_0134, PMCN06_1254, PMCN06_0914, PMCN06_2170, PMCN06_0758, PMCN06_1079, PMCN06_0316, PMCN06_1255, PMCN06_1601, PMCN06_2172, PMCN06_2294, PMCN06_2121, PMCN06_0228, PMCN06_0912, PMCN06_2263

Subsystem: Ubiquinone and other terpenoid-quinone biosynthesis